AGORA2 Escherichia coli PA41: Others
Organism: Escherichia coli PA41
4 reactions and 4 genes.

1. Carnityl-CoA dehydratse (CRNCDH), EC 4.2.1.149
   L-Carnitinyl-CoA ⇌ crotonobetainyl-CoA + H2O  (cytosol)
   Genes: BF00_RS25065

2. 2,3-dihydroxybenzoate adenylate synthase (DHBS), EC 2.7.7.58
   2,3-Dihydroxybenzoate + ATP + H+ → (2,3-Dihydroxybenzoyl)adenylate + Diphosphate  (cytosol)
   Genes: BF00_RS22100

3. NADPH protein-disulfide oxidoreductase (PRODTHLOX)
   NADP+ + Protein dithiol ⇌ H+ + NADPH + Protein disulfide  (cytosol)
   Genes: BF00_RS01750

4. Peptide-methionine thioredoxin-disulfide S-oxidoreductase (TRDOXOX)
   H2O + Peptide-L-methionine + Oxidized thioredoxin ⇌ Peptide-L-methionine (R)-S-oxide + Reduced thioredoxin  (cytosol)
   Genes: BF00_RS14280